Exchange and demand reactions in an organism or community that the file does not name
Subsystem of GintestinalisAssemblageEP15 (maureencarey/paradigm), a genome-scale metabolic model of an organism or community that the file does not name. It holds 175 reactions.

Boundary reactions, cytosol, both ways: lipid.
Boundary reactions, extracellular space, both ways: N-Acetyl-D-mannosamine; L-Asparagine; L-Aspartate; CO2; Coprogen; Copper; L-Cysteine; Dodecanoate (n-C12:0); Phosphoethanolamine KDO(2)-lipid (A); Iron (Fe3+); Fe(III)dicitrate; Ferrichrome; D-Glucosamine; Glycerol 3-phosphate; Hydrogen peroxide; Myo-Inositol; Isethionic acid; Potassium; Maltotriose; Sodium; (O16 antigen)x4 core oligosaccharide lipid A; Protoheme C34H30FeN4O4; Putrescine; D-Sorbitol; Taurine C2H7NO3S; L-Threonine; Tetradecanoate (n-C14:0); Zinc; N-Acetyl-D-glucosamine; N-Acetylmuramate; Acetate; H+; Aerobactin; N,N'-diacetylchitobiose; Citrate; Cold adapted KDO(2)-lipid (A); Core oligosaccharide lipid A diphosphate; L-Carnitine; Fe(III)hydroxamate; Enterochelin; Reduced glutathione; L-Isoleucine; L-Lysine; Magnesium; D-Mannitol; Manganese; Molybdate; Nitrate; Octadecenoate (n-C18:1); Ornithine; Phosphate; Sulfate; Trehalose; KDO(2)-lipid IV(A); H2O; Ergosterol; Hexadecanoate (n-C16:0); Hexadecenoate (n-C16:1); Octadecanoate (n-C18:0); Maltose; O2; L-Proline; Sulfite; Zymosterol; D-Fructose; D-Glucose; Ammonium; Sucrose; Iron; 3 Nitrotyramine; Spermidine; Choline sulfate; Bicarbonate; Thiosulfate; Calcium; L-Arginine; D-Galactose; D-Methionine; Fe2+; Taurocholic acid; L-Alanine; L-Glutamine; Glycine betaine; L-Leucine; D-Mannose; L-Valine; Nickel; Pullulan (n=1200 repeat units, alpha-1,4 and alph-1,6 bounds); Phosphatidylethanolamine (18:0/18:2(9Z,12Z)); Phosphatidylethanolamine (18:1(11Z)/18:2(9Z,12Z)); Phosphatidylethanolamine (18:1(11Z)/18:3(5Z,9Z,12Z)); Phosphatidylethanolamine (18:1(9Z)/18:1(9Z)); Phosphatidylethanolamine (18:1(9Z)/18:4(5Z,9Z,12Z,15Z)); Phosphatidylglycerophosphate (1-(11Z)-octadecenoyl,2-hexadecanoyl, 18:1(11Z)/16:0); R Acetoin; Cadmium; Crotonobetaine; ARSENOBETAINE C5H11AsO2; L-Methionine; Proline betaine; Decanoate (n-C10:0); L-Ascorbate; Galactitol; 2(alpha-D-Mannosyl)-D-glycerate; Butanesulfonate; Choline; D-Carnitine; (enterobacterial common antigen)x4 core oligosaccharide lipid A; Generic ferrioxamine-Fe-III; Hexanoate (n-C6:0); Core oligosaccharide lipid A; KDO(2)-lipid (A); Octanoate (n-C8:0); Tungstate; Fecosterol; 1' Phosphoethanolamin lipidIVa; Chromate; Starch n=1200 repeat units (300 repeat units amylose, 900 repeat units amylopectin, corresponds to potatoe starch); 1-Phosphatidyl-D-myo-inositol (1-(9Z)-octadecenoyl,2-hexadecanoyl, 18:1(9Z)/16:0); Phosphatidylethanolamine (18:0/18:1(9Z)); Phosphatidylethanolamine (18:1(9Z)/18:2(9Z,12Z)); Phosphatidylglycerol (1-(11Z)-octadecenoyl,2-hexadecanoyl, 18:1(11Z)/16:0); Phosphatidylglycerol (1-(9Z)-octadecenoyl,2-hexadecanoyl, 18:1(9Z)/16:0); Phosphatidylglycerophosphate (1-(9Z)-octadecenoyl,2-hexadecanoyl, 18:1(9Z)/16:0); Arbutin; Ferrichrome C24H38FeN9O11; Oxidized glutathione; Tetradecenoate (n-C14:1); 4-Amino-4-deoxy-L-arabinose modified core oligosaccharide lipid A; Episterol; Co2+; Phosphatidylethanolamine (18:0/18:3(5Z,9Z,12Z)); Phosphatidylethanolamine (18:0/18:4(5Z,9Z,12Z,15Z)); Phosphatidylethanolamine (18:1(11Z)/18:1(9Z)); Phosphatidylethanolamine (18:1(11Z)/18:4(5Z,9Z,12Z,15Z)); Phosphatidylethanolamine (18:2(9Z,12Z)/18:3(5Z,9Z,12Z)); Lanosterol; Chitobiose; 1-Phosphatidyl-D-myo-inositol (1-(11Z)-octadecenoyl,2-hexadecanoyl, 18:1(11Z)/16:0); Phosphatidylethanolamine (18:1(9Z)/18:3(5Z,9Z,12Z)); Phosphatidylglycerol (ditetradec-7-enoyl, n-C14:1); Phosphatidylglycerol (dioctadecanoyl, n-C18:0); Phosphatidylglycerophosphate (ditetradecanoyl, n-C14:0); 1,2-ditetradecanoyl-sn-glycerol 3-phosphate; 1,2-dihexadecanoyl-sn-glycerol 3-phosphate; Periplasmic lipid A binding protein; 1' Phosphoethanolamin lipidIVa; Phosphatidylethanolamine (ditetradecanoyl, n-C14:0); Phosphatidylglycerol (dihexadecanoyl, n-C16:0); Phosphatidylglycerophosphate (didodecanoyl, n-C12:0).
Boundary reactions, extracellular space, both ways: Phosphatidylglycerophosphate (ditetradec-7-enoyl, n-C14:1); 1,2-dihexadec-9-enoyl-sn-glycerol 3-phosphate; Phosphatidylethanolamine (ditetradec-7-enoyl, n-C14:1); Phosphatidylglycerol (dihexadec-9-enoyl, n-C16:1); Phosphatidylglycerophosphate (dihexadecanoyl, n-C16:0); Phosphatidylglycerophosphate (dioctadec-11-enoyl, n-C18:1); 1,2-ditetradec-7-enoyl-sn-glycerol 3-phosphate; Heptosyl-glucosyl-heptosyl-heptosyl-kdo2-lipidA; 4 Hydroxy 3 Nitro Phenylacetaldehyde; Heptosyl-glucosyl-heptosyl-heptosyl-kdo2-lipidA (glucosediamine); Phosphatidylethanolamine (dihexadecanoyl, n-C16:0); Phosphatidylethanolamine (dihexadec-9enoyl, n-C16:1); Phosphatidylglycerol (didodecanoyl, n-C12:0); Phosphatidylglycerol (ditetradecanoyl, n-C14:0); Phosphatidylglycerol (dioctadec-11-enoyl, n-C18:1); Phosphatidylglycerophosphate (dihexadec-9-enoyl, n-C16:1); Phosphatidylglycerophosphate (dioctadecanoyl, n-C18:0); 1,2-didodecanoyl-sn-glycerol 3-phosphate; 1,2-dioctadecanoyl-sn-glycerol 3-phosphate; 1,2-dioctadec-11-enoyl-sn-glycerol 3-phosphate; Phosphatidylethanolamine (didodecanoyl, n-C12:0); Phosphatidylethanolamine (dioctadecanoyl, n-C18:0); Phosphatidylethanolamine (dioctadec-11-enoyl, n-C18:1).
Boundary reactions, extracellular, both ways: protein.